Drug metabolism - cytochrome P450 in an organism or community that the file does not name
Subsystem of 548480.3.PATRIC.KEGGprot.bhi (csbl/cdifficile_diet_interactions), a genome-scale metabolic model of an organism or community that the file does not name. It holds 4 reactions and 3 genes.
The model file names no subsystems; reactions are grouped by the subsystem or pathway that their identifiers have in BiGG, VMH, KEGG or MetaCyc, so a group may be only a fragment of its pathway.
The model names genes by KEGG entries, such as abs:AZOBR_p1130155. These are probably homologs, not this organism's own genes.

1. 4-Glutathionyl Cyclophosphamide Hydrolase (rxn11808_c), EC 2.5.1.18
   Aldophosphamide + GSH <-> 4-Glutathionyl cyclophosphamide + H2O  (cytosol)
   Genes: abs:AZOBR_p1130155

2. 2-phenyl-1,3-propanediol monocarbamate:NAD+ oxidoreductase (rxn11834_c), EC 1.1.1.1
   2-Phenyl-1,3-propanediol monocarbamate + NAD <-> 3-Carbamoyl-2-phenylpropionaldehyde + NADH + H+  (cytosol)
   Genes: blm:BLLJ_0809 or blo:BL1090

3. 4-hydroxy-5-phenyltetrahydro-1,3-oxazin-2-one:NAD+ oxidoreductase (rxn11838_c), EC 1.1.1.1
   4-Hydroxy-5-phenyltetrahydro-1,3-oxazin-2-one + NAD -> 5-Phenyl-1,3-oxazinane-2,4-dione + NADH + H+  (cytosol)
   Genes: blm:BLLJ_0809 or blo:BL1090

4. alcophosphamide:NAD+ oxidoreductase (rxn11809_c), EC 1.1.1.1
   NADH + H+ + Aldophosphamide <-> Alcophosphamide + NAD  (cytosol)
   Genes: blm:BLLJ_0809 or blo:BL1090